A KEGG organism pathway
Organism: Chromobacterium phragmitis IIBBL 112-1 (Prokaryotes > Bacteria > Betaproteobacteria > Chromobacterium)
Derived from the reference map by orthology, which does not show that the pathway is active here.

[Reactions]
- UDP-glucose => UDP-glucuronate. UDP-glucose + H2O + 2 NAD+ <=> UDP-glucuronate + 2 NADH + 2 H+ (R00286, EC 1.1.1.22). Catalysed by UDPglucose 6-dehydrogenase: DK842_22250.
- 2,5-Dioxopentanoate <=> 2-Oxoglutarate. 2,5-Dioxopentanoate + NADP+ + H2O <=> 2-Oxoglutarate + NADPH + H+ (R00264, EC 1.2.1.26). Catalysed by 2,5-dioxopentanoate dehydrogenase: DK842_16545.

The pathway described above: Ascorbate and aldarate metabolism - Chromobacterium phragmitis IIBBL 112-1
KEGG pathway chri00053
Class: Metabolism > Carbohydrate metabolism
